AGORA2 Escherichia coli PA34: Glycerophospholipid metabolism (part 1 of 2)
Organism: Escherichia coli PA34
190 reactions and 31 genes.

1. 14-methyl-hexa-decanoyl-ACP[acyl-carrier-protein] transferase, EC 2.3.1.180
   14-methyl-hexa-decanoyl-ACP + Coenzyme A ⇌ acyl carrier protein + fa12coa,Anteiso-C17:0 CoA Anteisoheptadecanoyl-CoA  (cytosol)
   Genes: BD44_RS18520 or BD44_RS29445 or BD44_RS17790
   MetaNetX MNXR53361

2. 2-methylbutanoyl-CoA[acyl-carrier-protein] transferase, EC 2.3.1.180
   2-methylbutanoyl-CoA(4-) + acyl carrier protein ⇌ 2-methylbutanoyl-ACP,2-methylbutyryl-ACP + Coenzyme A  (cytosol)
   Genes: BD44_RS18520 or BD44_RS29445 or BD44_RS17790
   MetaNetX MNXR53357

3. 12-methyl-tetra-decanoyl-ACP[acyl-carrier-protein] transferase, EC 2.3.1.180
   12-methyl-tetra-decanoyl-ACP + Coenzyme A ⇌ acyl carrier protein + fa4coa,Anteiso-C15:0 CoA Anteisopentadecanoyl-CoA  (cytosol)
   Genes: BD44_RS18520 or BD44_RS29445 or BD44_RS17790
   MetaNetX MNXR53360

4. 2-methylpropionyl-CoA[acyl-carrier-protein] transferase, EC 2.3.1.180
   acyl carrier protein + isobutyryl-CoA(4-) ⇌ 2-methylpropionyl-ACP,isobutyryl-ACP + Coenzyme A  (cytosol)
   Genes: BD44_RS29445 or BD44_RS18520 or BD44_RS17790
   MetaNetX MNXR53359

5. 14-methyl-pentadecanoyl-ACP[acyl-carrier-protein] transferase, EC 2.3.1.180
   14-methyl-pentadecanoyl-ACP + Coenzyme A ⇌ acyl carrier protein + fa6coa,Iso-C16:0 CoA Isohexadecanoyl-CoA  (cytosol)
   Genes: BD44_RS29445 or BD44_RS18520 or BD44_RS17790
   MetaNetX MNXR53365

6. 15-methyl-hexa-decanoyl-ACP[acyl-carrier-protein] transferase, EC 2.3.1.180
   15-methyl-hexa-decanoyl-ACP + Coenzyme A ⇌ acyl carrier protein + fa11coa, Iso-C17:0 CoA Isoheptadecanoyl-CoA  (cytosol)
   Genes: BD44_RS17790 or BD44_RS18520 or BD44_RS29445
   MetaNetX MNXR53363

7. 13-methyl-tetra-decanoyl-ACP[acyl-carrier-protein] transferase, EC 2.3.1.180
   13-methyl-tetra-decanoyl-ACP + Coenzyme A ⇌ acyl carrier protein + fa3coa,Iso-C15:0 CoA Isopentadecanoyl-CoA  (cytosol)
   Genes: BD44_RS17790 or BD44_RS18520 or BD44_RS29445
   MetaNetX MNXR53362

8. 12-methyl-tridecanoyl-ACP[acyl-carrier-protein] transferase, EC 2.3.1.180
   12-methyl-tridecanoyl-ACP + Coenzyme A ⇌ acyl carrier protein + fa1coa,Iso-C14:0 CoA Isotetradecanoyl-CoA  (cytosol)
   Genes: BD44_RS17790 or BD44_RS29445 or BD44_RS18520
   MetaNetX MNXR53364

9. 3-methylbutanoyl-CoA[acyl-carrier-protein] transferase, EC 2.3.1.180
   acyl carrier protein + Isovaleryl-CoA ⇌ 3-methylbutanoyl-ACP,isovaleryl-ACP + Coenzyme A  (cytosol)
   Genes: BD44_RS17790 or BD44_RS29445 or BD44_RS18520
   MetaNetX MNXR53358

10. hexadecanoyl-ACP[acyl-carrier-protein] transferase, EC 2.3.1.180
   Coenzyme A + Palmitoyl-ACP (n-C16:0ACP) ⇌ acyl carrier protein + Palmitoyl-CoA (n-C16:0CoA)  (cytosol)
   Genes: BD44_RS17790 or BD44_RS29445 or BD44_RS18520
   MetaNetX MNXR78083

11. stearyl-ACP[acyl-carrier-protein] transferase, EC 2.3.1.180
   Coenzyme A + Octadecanoyl-ACP (n-C18:0ACP) ⇌ acyl carrier protein + Stearoyl-CoA (n-C18:0CoA)  (cytosol)
   Genes: BD44_RS18520 or BD44_RS29445 or BD44_RS17790
   MetaNetX MNXR53368

12. tetradecanoyl-ACP[acyl-carrier-protein] transferase, EC 2.3.1.180
   Coenzyme A + Myristoyl-ACP (n-C14:0ACP) ⇌ acyl carrier protein + Tetradecanoyl-CoA (n-C14:0CoA)  (cytosol)
   Genes: BD44_RS17790 or BD44_RS29445 or BD44_RS18520
   MetaNetX MNXR53366

13. myristoyl-1-acylglycerol-3-phosphate O-acyltransferase, EC 2.3.1.51
   1-tetradecanoyl-sn-glycerol 3-phosphate + Tetradecanoyl-CoA (n-C14:0CoA) → Coenzyme A + 1,2-ditetradecanoyl-sn-glycerol 3-phosphate  (cytosol)
   Genes: BD44_RS06725
   MetaNetX MNXR94333

14. CDP-diacylglycerol synthetase (n-C14:0), EC 2.7.7.41
   CTP + proton + 1,2-ditetradecanoyl-sn-glycerol 3-phosphate → CDP-1,2-ditetradecanoylglycerol + Diphosphate  (cytosol)
   Genes: BD44_RS23425 or BD44_RS15595
   MetaNetX MNXR82152

15. CDP-Diacylglycerol pyrophostatase (n-C14:0), EC 3.6.1.26
   CDP-1,2-ditetradecanoylglycerol + Water → CMP + 2 proton + 1,2-ditetradecanoyl-sn-glycerol 3-phosphate  (cytosol)
   Genes: BD44_RS02125
   MetaNetX MNXR81884

16. Phosphatidylglycerol synthase (n-C14:0), EC 2.7.8.5
   CDP-1,2-ditetradecanoylglycerol + Glycerol 3-phosphate → CMP + proton + Phosphatidylglycerophosphate (ditetradecanoyl, n-C14:0)  (cytosol)
   Genes: BD44_RS12780 or BD44_RS15600
   MetaNetX MNXR69693

17. phosphatidylglycerol phosphate phosphatase (n-C14:0), EC 3.1.3.27
   Water + Phosphatidylglycerophosphate (ditetradecanoyl, n-C14:0) → Phosphatidylglycerol (ditetradecanoyl, n-C14:0) + hydrogenphosphate  (cytosol)
   Genes: BD44_RS22045 or BD44_RS16035
   MetaNetX MNXR94243

18. myristoyl-cardiolipin synthase, EC 2.7.8.-
   2 Phosphatidylglycerol (ditetradecanoyl, n-C14:0) ⇌ cardiolipin (tetratetradecanoyl, n-C14:0) + Glycerol  (cytosol)
   Genes: BD44_RS20085 or BD44_RS16665
   MetaNetX MNXR94338

19. palmitoyl-cardiolipin synthase, EC 2.7.8.-
   2 Phosphatidylglycerol (dihexadecanoyl, n-C16:0) ⇌ cardiolipin (tetrahexadecanoyl, n-C16:0) + Glycerol  (cytosol)
   Genes: BD44_RS20085 or BD44_RS16665
   MetaNetX MNXR80553

20. stearoyl-cardiolipin synthase, EC 2.7.8.-
   2 Phosphatidylglycerol (dioctadecanoyl, n-C18:0) ⇌ cardiolipin (tetraoctadecanoyl, n-C18:0) + Glycerol  (cytosol)
   Genes: BD44_RS20085 or BD44_RS16665
   MetaNetX MNXR80555

21. anteisopentadecanoyl-cardiolipin synthase, EC 2.7.8.-
   2 Phosphatidylglycerol (12-methyl-tetradecanoyl, anteiso-C15) ⇌ cardiolipin (12-methyl-tetradecanoyl, anteiso-C15) + Glycerol  (cytosol)
   Genes: BD44_RS20085 or BD44_RS16665
   MetaNetX MNXR80560

22. anteisoheptadecanoyl-cardiolipin synthase, EC 2.7.8.-
   2 Phosphatidylglycerol (14-methyl-hexadecanoyl, anteiso-C17) ⇌ cardiolipin (14-methyl-hexadecanoyl, anteiso-C17) + Glycerol  (cytosol)
   Genes: BD44_RS16665 or BD44_RS20085
   MetaNetX MNXR80557

23. isotetradecanoyl-cardiolipin synthase, EC 2.7.8.-
   2 Phosphatidylglycerol (12-methyltridecanoyl, iso-C14) ⇌ cardiolipin (12-methyl-tridecanoyl, iso-C14) + Glycerol  (cytosol)
   Genes: BD44_RS16665 or BD44_RS20085
   MetaNetX MNXR80558

24. isopentadecanoyl-cardiolipin synthase, EC 2.7.8.-
   2 Phosphatidylglycerol (13-methyltetradecanoyl, iso-C15) ⇌ cardiolipin (13-methyl-tetradecanoyl, iso-C15) + Glycerol  (cytosol)
   Genes: BD44_RS16665 or BD44_RS20085
   MetaNetX MNXR80559

25. isohexadecanoyl-cardiolipin synthase, EC 2.7.8.-
   2 Phosphatidylglycerol (14-methylpentadecanoyl, iso-C16) ⇌ cardiolipin (14-methyl-pentadecanoyl, iso-C16) + Glycerol  (cytosol)
   Genes: BD44_RS20085 or BD44_RS16665
   MetaNetX MNXR80561

26. isoheptadecanoyl-cardiolipin synthase, EC 2.7.8.-
   2 Phosphatidylglycerol (15-methyl-hexadecanoyl, iso-C17) ⇌ cardiolipin (15-methyl-hexadecanoyl, iso-C17) + Glycerol  (cytosol)
   Genes: BD44_RS16665 or BD44_RS20085
   MetaNetX MNXR80556

27. Glycerol dehydrogenase, EC 1.1.1.6
   Glycerol + Nicotinamide adenine dinucleotide → glycerone + proton + Nicotinamide adenine dinucleotide - reduced  (cytosol)
   Genes: BD44_RS21225 or BD44_RS01960
   MetaNetX MNXR69172

28. Glycerol Kinase, EC 2.7.1.30
   ATP + Glycerol → ADP + Glycerol 3-phosphate + proton  (cytosol)
   Genes: BD44_RS02085
   Rhea 21647; KEGG R00847; MetaNetX MNXR100348

29. glycerol-3-phosphate acyltransferase (C12:0), EC 2.3.1.15
   Dodecanoyl-ACP (n-C12:0ACP) + Glycerol 3-phosphate → 1-acyl-sn-glycerol 3-phosphate(2-) + acyl carrier protein  (cytosol)
   Genes: BD44_RS01490 or (BD44_RS17800 and BD44_RS06540)
   MetaNetX MNXR55513

30. 1-tetradecanoyl-sn-glycerol 3-phosphate O-acyltransferase (n-C12:0), EC 2.3.1.51
   1-acyl-sn-glycerol 3-phosphate(2-) + Dodecanoyl-ACP (n-C12:0ACP) → acyl carrier protein + 1,2-didodecanoyl-sn-glycerol 3-phosphate  (cytosol)
   Genes: BD44_RS06725
   MetaNetX MNXR68311

31. CDP-diacylglycerol synthetase (n-C12:0), EC 2.7.7.41
   CTP + proton + 1,2-didodecanoyl-sn-glycerol 3-phosphate → CDP-1,2-didodecanoylglycerol + Diphosphate  (cytosol)
   Genes: BD44_RS15595 or BD44_RS23425
   MetaNetX MNXR68647

32. CDP-Diacylglycerol pyrophostatase (n-C12:0), EC 3.6.1.26
   CDP-1,2-didodecanoylglycerol + Water → CMP + 2 proton + 1,2-didodecanoyl-sn-glycerol 3-phosphate  (cytosol)
   Genes: BD44_RS02125
   MetaNetX MNXR68488

33. Phosphatidylglycerol synthase (n-C12:0), EC 2.7.8.5
   CDP-1,2-didodecanoylglycerol + Glycerol 3-phosphate → CMP + proton + Phosphatidylglycerophosphate (didodecanoyl, n-C12:0)  (cytosol)
   Genes: BD44_RS15600 or BD44_RS12780
   MetaNetX MNXR69692

34. phosphatidylglycerol phosphate phosphatase (n-C14:0), EC 3.1.3.27
   Water + Phosphatidylglycerophosphate (didodecanoyl, n-C12:0) → Phosphatidylglycerol (didodecanoyl, n-C12:0) + hydrogenphosphate  (cytosol)
   Genes: BD44_RS22045 or BD44_RS16035
   MetaNetX MNXR69680

35. Phosphatidylserine syntase (n-C12:0), EC 2.7.8.8
   CDP-1,2-didodecanoylglycerol + L-serine → CMP + proton + phosphatidylserine (didodecanoyl, n-C12:0)  (cytosol)
   Genes: BD44_RS08780
   MetaNetX MNXR69812

36. Phosphatidylserine decarboxylase (n-C12:0), EC 4.1.1.65
   proton + phosphatidylserine (didodecanoyl, n-C12:0) → Carbon dioxide + phosphatidylethanolamine (didodecanoyl, n-C12:0)  (cytosol)
   Genes: BD44_RS00835
   MetaNetX MNXR84034

37. Lysophospholipase L1 (2-acylglycerophosphotidate, n-C12:0), EC 3.1.1.5
   1-acyl-sn-glycerol 3-phosphate(2-) + Water → laurate + Glycerol 3-phosphate + proton  (cytosol)
   Genes: BD44_RS02560
   MetaNetX MNXR3269

38. glycerol-3-phosphate acyltransferase (C14:0), EC 2.3.1.15
   Glycerol 3-phosphate + Myristoyl-ACP (n-C14:0ACP) → 1-tetradecanoyl-sn-glycerol 3-phosphate + acyl carrier protein  (cytosol)
   Genes: BD44_RS01490 or (BD44_RS06540 and BD44_RS17800)
   MetaNetX MNXR69065

39. 1-tetradecanoyl-sn-glycerol 3-phosphate O-acyltransferase (n-C14:0), EC 2.3.1.51
   1-tetradecanoyl-sn-glycerol 3-phosphate + Myristoyl-ACP (n-C14:0ACP) → acyl carrier protein + 1,2-ditetradecanoyl-sn-glycerol 3-phosphate  (cytosol)
   Genes: BD44_RS06725
   MetaNetX MNXR81582

40. Lysophospholipase L1 (2-acylglycerophosphotidate, n-C14:0), EC 3.1.1.5
   1-tetradecanoyl-sn-glycerol 3-phosphate + Water → Glycerol 3-phosphate + proton + tetradecanoate (n-C14:0)  (cytosol)
   Genes: BD44_RS02560
   MetaNetX MNXR3270

41. glycerol-3-phosphate acyltransferase (C14:1), EC 2.3.1.15
   Glycerol 3-phosphate + cis-tetradec-7-enoyl-[acyl-carrier protein] (n-C14:1) → 1-tetradec-7-enoyl-sn-glycerol 3-phosphate + acyl carrier protein  (cytosol)
   Genes: BD44_RS01490 or (BD44_RS17800 and BD44_RS06540)
   MetaNetX MNXR69066

42. 1-tetradec-7-enoyl-sn-glycerol 3-phosphate O-acyltransferase (n-C14:1), EC 2.3.1.51
   1-tetradec-7-enoyl-sn-glycerol 3-phosphate + cis-tetradec-7-enoyl-[acyl-carrier protein] (n-C14:1) → acyl carrier protein + 1,2-ditetradec-7-enoyl-sn-glycerol 3-phosphate  (cytosol)
   Genes: BD44_RS06725
   MetaNetX MNXR68313

43. CDP-diacylglycerol synthetase (n-C14:1), EC 2.7.7.41
   CTP + proton + 1,2-ditetradec-7-enoyl-sn-glycerol 3-phosphate → CDP-1,2-ditetradec-7-enoylglycerol + Diphosphate  (cytosol)
   Genes: BD44_RS23425 or BD44_RS15595
   MetaNetX MNXR68649

44. CDP-Diacylglycerol pyrophostatase (n-C14:1), EC 3.6.1.26
   CDP-1,2-ditetradec-7-enoylglycerol + Water → CMP + 2 proton + 1,2-ditetradec-7-enoyl-sn-glycerol 3-phosphate  (cytosol)
   Genes: BD44_RS02125
   MetaNetX MNXR68490

45. Phosphatidylglycerol synthase (n-C14:1), EC 2.7.8.5
   CDP-1,2-ditetradec-7-enoylglycerol + Glycerol 3-phosphate → CMP + proton + Phosphatidylglycerophosphate (ditetradec-7-enoyl, n-C14:1)  (cytosol)
   Genes: BD44_RS15600 or BD44_RS12780
   MetaNetX MNXR69694

46. phosphatidylglycerol phosphate phosphatase (n-C14:1), EC 3.1.3.27
   Water + Phosphatidylglycerophosphate (ditetradec-7-enoyl, n-C14:1) → Phosphatidylglycerol (ditetradec-7-enoyl, n-C14:1) + hydrogenphosphate  (cytosol)
   Genes: BD44_RS22045 or BD44_RS16035
   MetaNetX MNXR94244

47. Phosphatidylserine syntase (n-C14:1), EC 2.7.8.8
   CDP-1,2-ditetradec-7-enoylglycerol + L-serine → CMP + proton + phosphatidylserine (ditetradec-7-enoyl, n-C14:1)  (cytosol)
   Genes: BD44_RS08780
   MetaNetX MNXR69814

48. Phosphatidylserine decarboxylase (n-C14:1), EC 4.1.1.65
   proton + phosphatidylserine (ditetradec-7-enoyl, n-C14:1) → Carbon dioxide + phosphatidylethanolamine (ditetradec-7-enoyl, n-C14:1)  (cytosol)
   Genes: BD44_RS00835
   MetaNetX MNXR94266

49. Lysophospholipase L1 (2-acylglycerophosphotidate, n-C14:1), EC 3.1.1.5
   1-tetradec-7-enoyl-sn-glycerol 3-phosphate + Water → Glycerol 3-phosphate + proton + tetradecenoate (n-C14:1)  (cytosol)
   Genes: BD44_RS02560
   MetaNetX MNXR69333

50. glycerol-3-phosphate acyltransferase (C16:0), EC 2.3.1.15
   Glycerol 3-phosphate + Palmitoyl-ACP (n-C16:0ACP) → 1-hexadecanoyl-sn-glycerol 3-phosphate + acyl carrier protein  (cytosol)
   Genes: BD44_RS01490 or (BD44_RS06540 and BD44_RS17800)
   MetaNetX MNXR69067

51. palmitoyl-1-acylglycerol-3-phosphate O-acyltransferase, EC 2.3.1.51
   1-hexadecanoyl-sn-glycerol 3-phosphate + Palmitoyl-CoA (n-C16:0CoA) → Coenzyme A + 1,2-dihexadecanoyl-sn-glycerol 3-phosphate  (cytosol)
   Genes: BD44_RS06725
   MetaNetX MNXR94332

52. CDP-diacylglycerol synthetase (n-C16:0), EC 2.7.7.41
   CTP + proton + 1,2-dihexadecanoyl-sn-glycerol 3-phosphate → CDP-1,2-dihexadecanoylglycerol + Diphosphate  (cytosol)
   Genes: BD44_RS23425 or BD44_RS15595
   MetaNetX MNXR82153

53. CDP-Diacylglycerol pyrophostatase (n-C16:0), EC 3.6.1.26
   CDP-1,2-dihexadecanoylglycerol + Water → CMP + 2 proton + 1,2-dihexadecanoyl-sn-glycerol 3-phosphate  (cytosol)
   Genes: BD44_RS02125
   MetaNetX MNXR81885

54. Phosphatidylglycerol synthase (n-C16:0), EC 2.7.8.5
   CDP-1,2-dihexadecanoylglycerol + Glycerol 3-phosphate → CMP + proton + Phosphatidylglycerophosphate (dihexadecanoyl, n-C16:0)  (cytosol)
   Genes: BD44_RS12780 or BD44_RS15600
   MetaNetX MNXR69695

55. phosphatidylglycerol phosphate phosphatase (n-C16:0), EC 3.1.3.27
   Water + Phosphatidylglycerophosphate (dihexadecanoyl, n-C16:0) → Phosphatidylglycerol (dihexadecanoyl, n-C16:0) + hydrogenphosphate  (cytosol)
   Genes: BD44_RS22045 or BD44_RS16035
   MetaNetX MNXR69683

56. Phosphatidylserine syntase (n-C16:0), EC 2.7.8.8
   CDP-1,2-dihexadecanoylglycerol + L-serine → CMP + proton + phosphatidylserine (dihexadecanoyl, n-C16:0)  (cytosol)
   Genes: BD44_RS08780
   MetaNetX MNXR69815

57. Phosphatidylserine decarboxylase (n-C16:0), EC 4.1.1.65
   proton + phosphatidylserine (dihexadecanoyl, n-C16:0) → Carbon dioxide + phosphatidylethanolamine (dihexadecanoyl, n-C16:0)  (cytosol)
   Genes: BD44_RS00835
   MetaNetX MNXR69804

58. 1-hexadecanoyl-sn-glycerol 3-phosphate O-acyltransferase (n-C16:0), EC 2.3.1.51
   1-hexadecanoyl-sn-glycerol 3-phosphate + Palmitoyl-ACP (n-C16:0ACP) → acyl carrier protein + 1,2-dihexadecanoyl-sn-glycerol 3-phosphate  (cytosol)
   Genes: BD44_RS06725
   MetaNetX MNXR81583

59. Lysophospholipase L1 (2-acylglycerophosphotidate, n-C16:0), EC 3.1.1.5
   1-hexadecanoyl-sn-glycerol 3-phosphate + Water → Glycerol 3-phosphate + proton + Hexadecanoate (n-C16:0)  (cytosol)
   Genes: BD44_RS02560
   MetaNetX MNXR69334

60. glycerol-3-phosphate acyltransferase (C16:1), EC 2.3.1.15
   Glycerol 3-phosphate + cis-hexadec-9-enoyl-[acyl-carrier protein] (n-C16:1) → 1-hexadec-9-enoyl-sn-glycerol 3-phosphate + acyl carrier protein  (cytosol)
   Genes: BD44_RS01490 or (BD44_RS06540 and BD44_RS17800)
   MetaNetX MNXR82925

61. 1-hexadec-7-enoyl-sn-glycerol 3-phosphate O-acyltransferase (n-C16:1), EC 2.3.1.51
   1-hexadec-9-enoyl-sn-glycerol 3-phosphate + cis-hexadec-9-enoyl-[acyl-carrier protein] (n-C16:1) → acyl carrier protein + 1,2-dihexadec-9-enoyl-sn-glycerol 3-phosphate  (cytosol)
   Genes: BD44_RS06725
   MetaNetX MNXR81585

62. CDP-diacylglycerol synthetase (n-C16:1), EC 2.7.7.41
   CTP + proton + 1,2-dihexadec-9-enoyl-sn-glycerol 3-phosphate → CDP-1,2-dihexadec-9-enoylglycerol + Diphosphate  (cytosol)
   Genes: BD44_RS15595 or BD44_RS23425
   MetaNetX MNXR68652

63. CDP-Diacylglycerol pyrophostatase (n-C16:1), EC 3.6.1.26
   CDP-1,2-dihexadec-9-enoylglycerol + Water → CMP + 2 proton + 1,2-dihexadec-9-enoyl-sn-glycerol 3-phosphate  (cytosol)
   Genes: BD44_RS02125
   MetaNetX MNXR68493

64. Phosphatidylglycerol synthase (n-C16:1), EC 2.7.8.5
   CDP-1,2-dihexadec-9-enoylglycerol + Glycerol 3-phosphate → CMP + proton + Phosphatidylglycerophosphate (dihexadec-9-enoyl, n-C16:1)  (cytosol)
   Genes: BD44_RS12780 or BD44_RS15600
   MetaNetX MNXR69697

65. phosphatidylglycerol phosphate phosphatase (n-C16:1), EC 3.1.3.27
   Water + Phosphatidylglycerophosphate (dihexadec-9-enoyl, n-C16:1) → Phosphatidylglycerol (dihexadec-9-enoyl, n-C16:1) + hydrogenphosphate  (cytosol)
   Genes: BD44_RS22045 or BD44_RS16035
   MetaNetX MNXR69685

66. Phosphatidylserine syntase (n-C16:1), EC 2.7.8.8
   CDP-1,2-dihexadec-9-enoylglycerol + L-serine → CMP + proton + phosphatidylserine (dihexadec-9-enoyl, n-C16:1)  (cytosol)
   Genes: BD44_RS08780
   MetaNetX MNXR69816

67. Phosphatidylserine decarboxylase (n-C16:1), EC 4.1.1.65
   proton + phosphatidylserine (dihexadec-9-enoyl, n-C16:1) → Carbon dioxide + phosphatidylethanolamine (dihexadec-9enoyl, n-C16:1)  (cytosol)
   Genes: BD44_RS00835
   MetaNetX MNXR84036

68. Lysophospholipase L1 (2-acylglycerophosphotidate, n-C16:1), EC 3.1.1.5
   1-hexadec-9-enoyl-sn-glycerol 3-phosphate + Water → Glycerol 3-phosphate + proton + Hexadecenoate (n-C16:1)  (cytosol)
   Genes: BD44_RS02560
   MetaNetX MNXR80380

69. glycerol-3-phosphate acyltransferase (C18:0), EC 2.3.1.15
   Glycerol 3-phosphate + Octadecanoyl-ACP (n-C18:0ACP) → 1-octadecanoyl-sn-glycerol 3-phosphate + acyl carrier protein  (cytosol)
   Genes: BD44_RS01490 or (BD44_RS06540 and BD44_RS17800)
   MetaNetX MNXR82926

70. stearoyl-1-acylglycerol-3-phosphate O-acyltransferase, EC 2.3.1.51
   1-octadecanoyl-sn-glycerol 3-phosphate + Stearoyl-CoA (n-C18:0CoA) → Coenzyme A + 1,2-dioctadecanoyl-sn-glycerol 3-phosphate  (cytosol)
   Genes: BD44_RS06725
   MetaNetX MNXR94334

71. CDP-diacylglycerol synthetase (n-C18:0), EC 2.7.7.41
   CTP + proton + 1,2-dioctadecanoyl-sn-glycerol 3-phosphate → CDP-1,2-dioctadecanoylglycerol + Diphosphate  (cytosol)
   Genes: BD44_RS23425 or BD44_RS15595
   MetaNetX MNXR82154

72. CDP-Diacylglycerol pyrophostatase (n-C18:0), EC 3.6.1.26
   CDP-1,2-dioctadecanoylglycerol + Water → CMP + 2 proton + 1,2-dioctadecanoyl-sn-glycerol 3-phosphate  (cytosol)
   Genes: BD44_RS02125
   MetaNetX MNXR81886

73. Phosphatidylglycerol synthase (n-C18:0), EC 2.7.8.5
   CDP-1,2-dioctadecanoylglycerol + Glycerol 3-phosphate → CMP + proton + Phosphatidylglycerophosphate (dioctadecanoyl, n-C18:0)  (cytosol)
   Genes: BD44_RS15600 or BD44_RS12780
   MetaNetX MNXR69698

74. phosphatidylglycerol phosphate phosphatase (n-C18:0), EC 3.1.3.27
   Water + Phosphatidylglycerophosphate (dioctadecanoyl, n-C18:0) → Phosphatidylglycerol (dioctadecanoyl, n-C18:0) + hydrogenphosphate  (cytosol)
   Genes: BD44_RS22045 or BD44_RS16035
   MetaNetX MNXR69686

75. Phosphatidylserine syntase (n-C18:0), EC 2.7.8.8
   CDP-1,2-dioctadecanoylglycerol + L-serine → CMP + proton + phosphatidylserine (dioctadecanoyl, n-C18:0)  (cytosol)
   Genes: BD44_RS08780
   MetaNetX MNXR69817

76. Phosphatidylserine decarboxylase (n-C18:0), EC 4.1.1.65
   proton + phosphatidylserine (dioctadecanoyl, n-C18:0) → Carbon dioxide + phosphatidylethanolamine (dioctadecanoyl, n-C18:0)  (cytosol)
   Genes: BD44_RS00835
   MetaNetX MNXR69806

77. 1-octadecanoyl-sn-glycerol 3-phosphate O-acyltransferase (n-C18:0), EC 2.3.1.51
   1-octadecanoyl-sn-glycerol 3-phosphate + Octadecanoyl-ACP (n-C18:0ACP) → acyl carrier protein + 1,2-dioctadecanoyl-sn-glycerol 3-phosphate  (cytosol)
   Genes: BD44_RS06725
   MetaNetX MNXR81586

78. Lysophospholipase L1 (2-acylglycerophosphotidate, n-C18:0), EC 3.1.1.5
   1-octadecanoyl-sn-glycerol 3-phosphate + Water → Glycerol 3-phosphate + proton + octadecanoate (n-C18:0)  (cytosol)
   Genes: BD44_RS02560
   MetaNetX MNXR69336

79. glycerol-3-phosphate acyltransferase (C18:1), EC 2.3.1.15
   Glycerol 3-phosphate + cis-octadec-11-enoyl-[acyl-carrier protein] (n-C18:1) → 1-octadec-11-enoyl-sn-glycerol 3-phosphate + acyl carrier protein  (cytosol)
   Genes: BD44_RS01490 or (BD44_RS17800 and BD44_RS06540)
   MetaNetX MNXR82928

80. 1-octadec-7-enoyl-sn-glycerol 3-phosphate O-acyltransferase (n-C18:1), EC 2.3.1.51
   1-octadec-11-enoyl-sn-glycerol 3-phosphate + cis-octadec-11-enoyl-[acyl-carrier protein] (n-C18:1) → acyl carrier protein + 1,2-dioctadec-11-enoyl-sn-glycerol 3-phosphate  (cytosol)
   Genes: BD44_RS06725
   MetaNetX MNXR81588

81. CDP-diacylglycerol synthetase (n-C18:1), EC 2.7.7.41
   CTP + proton + 1,2-dioctadec-11-enoyl-sn-glycerol 3-phosphate → CDP-1,2-dioctadec-11-enoylglycerol + Diphosphate  (cytosol)
   Genes: BD44_RS23425 or BD44_RS15595
   MetaNetX MNXR68654

82. CDP-Diacylglycerol pyrophostatase (n-C18:1), EC 3.6.1.26
   CDP-1,2-dioctadec-11-enoylglycerol + Water → CMP + 2 proton + 1,2-dioctadec-11-enoyl-sn-glycerol 3-phosphate  (cytosol)
   Genes: BD44_RS02125
   MetaNetX MNXR68495

83. Phosphatidylglycerol synthase (n-C18:1), EC 2.7.8.5
   CDP-1,2-dioctadec-11-enoylglycerol + Glycerol 3-phosphate → CMP + proton + Phosphatidylglycerophosphate (dioctadec-11-enoyl, n-C18:1)  (cytosol)
   Genes: BD44_RS15600 or BD44_RS12780
   MetaNetX MNXR69699

84. phosphatidylglycerol phosphate phosphatase (n-C18:1), EC 3.1.3.27
   Water + Phosphatidylglycerophosphate (dioctadec-11-enoyl, n-C18:1) → Phosphatidylglycerol (dioctadec-11-enoyl, n-C18:1) + hydrogenphosphate  (cytosol)
   Genes: BD44_RS22045 or BD44_RS16035
   MetaNetX MNXR69687

85. Phosphatidylserine syntase (n-C18:1), EC 2.7.8.8
   CDP-1,2-dioctadec-11-enoylglycerol + L-serine → CMP + proton + phosphatidylserine (dioctadec-11-enoyl, n-C18:1)  (cytosol)
   Genes: BD44_RS08780
   MetaNetX MNXR69818

86. Phosphatidylserine decarboxylase (n-C18:1), EC 4.1.1.65
   proton + phosphatidylserine (dioctadec-11-enoyl, n-C18:1) → Carbon dioxide + phosphatidylethanolamine (dioctadec-11-enoyl, n-C18:1)  (cytosol)
   Genes: BD44_RS00835
   MetaNetX MNXR69807

87. Lysophospholipase L1 (2-acylglycerophosphotidate, n-C18:1), EC 3.1.1.5
   1-octadec-11-enoyl-sn-glycerol 3-phosphate + Water → Glycerol 3-phosphate + proton + octadecenoate (n-C18:1)  (cytosol)
   Genes: BD44_RS02560
   MetaNetX MNXR69337

88. anteisopentadecanoyl-glycerol-3-phosphate O-acyltransferase, EC 2.3.1.15
   fa4coa,Anteiso-C15:0 CoA Anteisopentadecanoyl-CoA + Glycerol 3-phosphate + proton → 1-anteisopentadecanoyl-sn-glycerol 3-phosphate (12-methyl-tetradecanoyl, anteiso-C15) + Coenzyme A  (cytosol)
   Genes: BD44_RS01490 or (BD44_RS17800 and BD44_RS06540)
   MetaNetX MNXR28666

89. anteisopentadecanoyl-1-acylglycerol-3-phosphate O-acyltransferase, EC 2.3.1.51
   1-anteisopentadecanoyl-sn-glycerol 3-phosphate (12-methyl-tetradecanoyl, anteiso-C15) + fa4coa,Anteiso-C15:0 CoA Anteisopentadecanoyl-CoA → Coenzyme A + proton + 1,2-dianteisopentadecanoyl-sn-glycerol 3-phosphate (12-methyl-tetradecanoyl, anteiso-C15)  (cytosol)
   Genes: BD44_RS06725
   MetaNetX MNXR28675

90. anteisopentadecanoyl-phosphatidate cytidylyltransferase, EC 2.7.7.41
   CTP + proton + 1,2-dianteisopentadecanoyl-sn-glycerol 3-phosphate (12-methyl-tetradecanoyl, anteiso-C15) → CDP-1,2-dianteisopentadecanoylglycerol (12-methyl-tetradecanoyl, anteiso-C15) + Diphosphate  (cytosol)
   Genes: BD44_RS15595 or BD44_RS23425
   MetaNetX MNXR80505

91. anteisopentadecanoyl-CDPdiacylglycerolsn-glycerol-3-phosphate 3-phosphatidyltransferase, EC 2.7.8.5
   CDP-1,2-dianteisopentadecanoylglycerol (12-methyl-tetradecanoyl, anteiso-C15) + Glycerol 3-phosphate → CMP + proton + Phosphatidylglycerophosphate (12-methyl-tetradecanoyl, anteiso-C15)  (cytosol)
   Genes: BD44_RS12780 or BD44_RS15600
   MetaNetX MNXR28720

92. anteisopentadecanoyl-Phosphatidylglycerophosphate phosphohydrolase, EC 3.1.3.27
   Water + Phosphatidylglycerophosphate (12-methyl-tetradecanoyl, anteiso-C15) → Phosphatidylglycerol (12-methyl-tetradecanoyl, anteiso-C15) + hydrogenphosphate  (cytosol)
   Genes: BD44_RS22045 or BD44_RS16035
   MetaNetX MNXR28726

93. anteisopentadecanoyl-CDPdiacylglycerol-serine O-phosphatidyltransferase, EC 2.7.8.8
   CDP-1,2-dianteisopentadecanoylglycerol (12-methyl-tetradecanoyl, anteiso-C15) + L-serine → CMP + proton + Phosphatidylserine (12-methyl-tetradecanoyl, anteiso-C15)  (cytosol)
   Genes: BD44_RS08780
   MetaNetX MNXR28687

94. anteisopentadecanoyl-phosphatidylserine decarboxylase, EC 4.1.1.65
   proton + Phosphatidylserine (12-methyl-tetradecanoyl, anteiso-C15) → Carbon dioxide + Phosphatidylethanolamine (12-methyl-tetradecanoyl, anteiso-C15)  (cytosol)
   Genes: BD44_RS00835
   MetaNetX MNXR28693

95. anteisoheptadecanoyl-glycerol-3-phosphate O-acyltransferase, EC 2.3.1.15
   fa12coa,Anteiso-C17:0 CoA Anteisoheptadecanoyl-CoA + Glycerol 3-phosphate → 1-anteisoheptadecanoyl-sn-glycerol 3-phosphate (14-methyl-hexadecanoyl, anteiso-C17) + Coenzyme A  (cytosol)
   Genes: BD44_RS01490 or (BD44_RS17800 and BD44_RS06540)
   MetaNetX MNXR28663

96. anteisoheptadecanoyl-1-acylglycerol-3-phosphate O-acyltransferase, EC 2.3.1.51
   1-anteisoheptadecanoyl-sn-glycerol 3-phosphate (14-methyl-hexadecanoyl, anteiso-C17) + fa12coa,Anteiso-C17:0 CoA Anteisoheptadecanoyl-CoA → Coenzyme A + 1,2-dianteisoheptadecanoyl-sn-glycerol 3-phosphate (14-methyl-hexadecanoyl, anteiso-C17)  (cytosol)
   Genes: BD44_RS06725
   MetaNetX MNXR28671

97. anteisoheptadecanoyl-phosphatidate cytidylyltransferase, EC 2.7.7.41
   CTP + proton + 1,2-dianteisoheptadecanoyl-sn-glycerol 3-phosphate (14-methyl-hexadecanoyl, anteiso-C17) → CDP-1,2-dianteisoheptadecanoylglycerol (14-methyl-hexadecanoyl, anteiso-C17) + Diphosphate  (cytosol)
   Genes: BD44_RS15595 or BD44_RS23425
   MetaNetX MNXR80502

98. anteisoheptadecanoyl-CDPdiacylglycerolsn-glycerol-3-phosphate 3-phosphatidyltransferase, EC 2.7.8.5
   CDP-1,2-dianteisoheptadecanoylglycerol (14-methyl-hexadecanoyl, anteiso-C17) + Glycerol 3-phosphate → CMP + proton + Phosphatidylglycerophosphate (14-methyl-hexadecanoyl, anteiso-C17)  (cytosol)
   Genes: BD44_RS15600 or BD44_RS12780
   MetaNetX MNXR28717